Path2Models BMID000000141297: Geraniol degradation
Organism: Escherichia coli O26:H11 (strain 11368 / EHEC)
4 reactions and 5 genes.
The model assigns no subsystems; reactions are grouped by the KEGG pathway of their KEGG reaction, so a group may be only a fragment of its pathway. Arrows are two-way because the pipeline did not curate directions.

reaction | equation | compartment | EC | gene rule | PMID
MNXR17834_i: 3-methylcrotonyl-CoA:acetyl-CoA C-acyltransferase | CoA + 5-methyl-3-oxo-4-hexenoyl-CoA <-> acetyl-CoA(4-) + 3-methylbut-2-enoyl-CoA | intracellular | 2.3.1.16 | ECO26_3329 or ECO26_4742 | -
MNXR60653_i: 7-methyl-3-oxo-6-octenoyl-CoA:acetyl-CoA C-acyltransferase | CoA + 7-methyl-3-oxooct-6-enoyl-CoA OK <-> acetyl-CoA(4-) + 5-methylhex-4-enoyl-CoA | intracellular | 2.3.1.-, 2.3.1.16 | ECO26_3329 or ECO26_4742 | -
MNXR17833_i: 3-hydroxy-5-methylhex-4-enoyl-CoA:NAD+ oxidoreductase | H(+) + NADH(2-) + 5-methyl-3-oxo-4-hexenoyl-CoA <-> 3-hydroxy-5-methylhex-4-enoyl-CoA + NAD(+) | intracellular | 1.1.1.35 | ECO26_3328 or ECO26_4741 | -
MNXR17832_i: 3-hydroxy-5-methylhex-4-enoyl-CoA hydro-lyase | H2O + (2E)-5-methylhexa-2,4-dienoyl-CoA <-> 3-hydroxy-5-methylhex-4-enoyl-CoA | intracellular | 4.2.1.-, 4.2.1.17 | ECO26_1997 or ECO26_3328 or ECO26_4741 | -